Lipopolysaccharide biosynthesis in Hafnia alvei BIDMC 31
Subsystem of AGORA 1.03 Hafnia alvei BIDMC 31, a genome-scale metabolic model of Hafnia alvei BIDMC 31. It holds 30 reactions and 19 genes.

- D-Arabinose 5-phosphate + Water + Phosphoenolpyruvate ⇌ 3-Deoxy-D-manno-octulosonate 8-phosphate + hydrogenphosphate in the cytosol. 3-deoxy-D-manno-octulosonic-acid 8-phosphate synthease, reversible, encoded by g.209992.CDS.2574.
- Water + 3-Deoxy-D-manno-octulosonate 8-phosphate → 3-Deoxy-D-manno-2-octulosonate + hydrogenphosphate in the cytosol. 3-deoxy-manno-octulosonate-8-phosphatase (EC 3.1.3.45), encoded by g.209992.CDS.3074.
- CTP + 3-Deoxy-D-manno-2-octulosonate → CMP-3-deoxy-D-manno-octulosonate + Diphosphate in the cytosol. 3-deoxy-manno-octulosonate cytidylyltransferase (EC 2.7.7.38), encoded by g.209992.CDS.1196 or g.209992.CDS.680.
- CMP-3-deoxy-D-manno-octulosonate + KDO-lipid IV(A) ⇌ CMP + proton + KDO(2)-lipid IV(A) in the cytosol. 3-deoxy-D-manno-octulosonic acid transferase, encoded by unknown gene.
- Dodecanoyl-ACP (n-C12:0ACP) + KDO(2)-lipid IV(A) → acyl carrier protein + KDO(2)-lipid IV(A) with laurate in the cytosol. Endotoxin Synthesis (lauroyl transferase) (EC 2.3.1.241), encoded by g.209992.CDS.1820.
- KDO(2)-lipid IV(A) with laurate + Myristoyl-ACP (n-C14:0ACP) → acyl carrier protein + KDO(2)-lipid (A) in the cytosol. Endotoxin Synthesis (myristoyl transferase) (EC 2.3.1.243), encoded by g.209992.CDS.2634 or g.209992.CDS.566 or g.209992.CDS.1848.
- ADP-L-glycero-D-manno-heptose + KDO(2)-lipid (A) → ADP + proton + heptosyl-kdo2-lipidA in the cytosol. heptosyltransferase I (LPS core synthesis) (EC 2.4), encoded by g.209992.CDS.4955.
- ADP-L-glycero-D-manno-heptose + heptosyl-kdo2-lipidA → ADP + proton + heptosyl-heptosyl-kdo2-lipidA in the cytosol. heptosyltransferase II (LPS core synthesis) (EC 2), encoded by g.209992.CDS.4499.
- ATP + heptosyl-heptosyl-kdo2-lipidA → ADP + proton + phospho-heptosyl-heptosyl-kdo2-lipidA in the cytosol. LPS heptose kinase I (LPS core synthesis), encoded by unknown gene.
- ADP-L-glycero-D-manno-heptose + phospho-heptosyl-heptosyl-kdo2-lipidA → ADP + proton + heptosyl-phospho-heptosyl-heptosyl-kdo2-lipidA in the cytosol. heptosyltransferase III (LPS core synthesis), encoded by g.209992.CDS.4233.
- ATP + heptosyl-phospho-heptosyl-heptosyl-kdo2-lipidA → ADP + proton + phospho-heptosyl-phospho-heptosyl-heptosyl-kdo2-lipidA in the cytosol. LPS heptose kinase II (LPS core synthesis), encoded by unknown gene.
- CMP-3-deoxy-D-manno-octulosonate + phospho-heptosyl-phospho-heptosyl-heptosyl-kdo2-lipidA → CMP + proton + kdo-phospho-heptosyl-phospho-heptosyl-heptosyl-kdo2-lipidA in the cytosol. 3-deoxy-D-manno-octulosonic acid transferase III (LPS core biosynthesis), encoded by g.209992.CDS.4807.
- dTDP-L-rhamnose + kdo-phospho-heptosyl-phospho-heptosyl-heptosyl-kdo2-lipidA → dTDP + proton + inner core oligosaccharide lipid A (E coli) in the cytosol. rhamnosyltransferase I (LPS core biosynthesis), encoded by unknown gene.
- inner core oligosaccharide lipid A (E coli) + UDPglucose → glucosyl-inner core oligosaccharide lipid A + proton + UDP in the cytosol. glucosyltransferase I (LPS core synthesis), encoded by g.209992.CDS.4001.
- glucosyl-inner core oligosaccharide lipid A + UDPglucose → galactosyl-glucosyl-inner core oligosaccharide lipid A + proton + UDP in the cytosol. galactosyltransferase I (LPS core synthesis), encoded by unknown gene.
- galactosyl-glucosyl-inner core oligosaccharide lipid A + UDPglucose → glucosyl-galactosyl-glucosyl-inner core oligosaccharide lipid A + proton + UDP in the cytosol. glucosyltransferase II (LPS core synthesis), encoded by unknown gene.
- glucosyl-galactosyl-glucosyl-inner core oligosaccharide lipid A + UDPglucose → glucosyl-glucosyl-galactosyl-glucosyl-inner core oligosaccharide lipid A + proton + UDP in the cytosol. glucosyltransferase III (LPS core synthesis), encoded by unknown gene.
- ADP-L-glycero-D-manno-heptose + glucosyl-glucosyl-galactosyl-glucosyl-inner core oligosaccharide lipid A → ADP + core oligosaccharide lipid A + proton in the cytosol. heptosyltransferase IV (LPS core synthesis) (EC 2.4.1.56), encoded by unknown gene.
- CMP-3-deoxy-D-manno-octulosonate + 2,3,23-Tetrakis(beta-hydroxymyristoyl)-D-glucosaminyl-1,6-beta-D-glucosamine 1,4-bisphosphate → CMP + proton + KDO-lipid IV(A) in the cytosol. 3-deoxy-D-manno-octulosonic acid transferase (EC 2.4.99.12), encoded by unknown gene.
- Sedoheptulose 7-phosphate ⇌ D-Glycero-D-manno-heptose 7-phosphate in the cytosol. sedoheptulose 7-phosphate isomerase (reversible), encoded by unknown gene.
- ATP + D-Glycero-D-manno-heptose 7-phosphate → ADP + D-Glycero-D-manno-heptose 1,7-bisphosphate + proton in the cytosol. D-glycero-D-manno-heptose 7-phosphate kinase, encoded by unknown gene.
- D-Glycero-D-manno-heptose 1,7-bisphosphate + Water → D-Glycero-D-manno-heptose 1-phosphate + hydrogenphosphate in the cytosol. D-glycero-D-manno-heptose 1,7-bisphosphate phosphatase, encoded by g.209992.CDS.510.
- ATP + D-Glycero-D-manno-heptose 1-phosphate + proton → ADP-D-glycero-D-manno-heptose + Diphosphate in the cytosol. D-glycero-D-manno-hepose 1-phosphate adenyltransferase (EC 2.7.7.70), encoded by unknown gene.
- ADP-D-glycero-D-manno-heptose → ADP-L-glycero-D-manno-heptose in the cytosol. ADP-D-glycero-D-manno-heptose epimerase (EC 5.1.3.20), encoded by g.209992.CDS.4646.
- dTDP-4-dehydro-6-deoxy-L-mannose(2-) + proton + Nicotinamide adenine dinucleotide phosphate - reduced ⇌ dTDP-L-rhamnose + Nicotinamide adenine dinucleotide phosphate in the cytosol. dTDP-4-dehydrorhamnose reductase, reversible, encoded by unknown gene.
- Water + UDP-3-O-(3-hydroxytetradecanoyl)-N-acetylglucosamine → acetate + UDP-3-O-(3-hydroxytetradecanoyl)-D-glucosamine in the cytosol. UDP-3-O-acetylglucosamine deacetylase (EC 3.5.1.108), encoded by g.209992.CDS.452.
- (R)-3-Hydroxytetradecanoyl-[acyl-carrier protein] + UDP-3-O-(3-hydroxytetradecanoyl)-D-glucosamine → acyl carrier protein + proton + UDP-2,3-bis(3-hydroxytetradecanoyl)glucosamine in the cytosol. UDP-3-O-(3-hydroxymyristoyl)glucosamine acyltransferase (EC 2.3.1.191), encoded by g.209992.CDS.85.
- 2,3-Bis(3-hydroxytetradecanoyl)-beta-D-glucosaminyl 1-phosphate + UDP-2,3-bis(3-hydroxytetradecanoyl)glucosamine → proton + Lipid A Disaccharide + UDP in the cytosol. Lipid A disaccaride synthase (EC 2.4.1.182), encoded by g.209992.CDS.606.
- ATP + Lipid A Disaccharide → ADP + proton + 2,3,23-Tetrakis(beta-hydroxymyristoyl)-D-glucosaminyl-1,6-beta-D-glucosamine 1,4-bisphosphate in the cytosol. Tetraacyldisaccharide 4kinase (EC 2.7.1.130), encoded by g.209992.CDS.1329.
- Water + UDP-2,3-bis(3-hydroxytetradecanoyl)glucosamine → 2 proton + 2,3-Bis(3-hydroxytetradecanoyl)-beta-D-glucosaminyl 1-phosphate + UMP in the cytosol. UDP-sugar hydrolase (EC 3.6.1.54), encoded by unknown gene.